Propanoate metabolism in Thermovirga lienii DSM 17291
Subsystem of KBase model GCF_000233775.1, a genome-scale metabolic model of Thermovirga lienii DSM 17291. It holds 4 reactions and 6 genes.
The model file names no subsystems; reactions are grouped by the subsystem or pathway that their identifiers have in BiGG, VMH, KEGG or MetaCyc, so a group may be only a fragment of its pathway.

1. Propane-1,2-diol hydro-lyase (rxn01709_c0), EC 4.2.1.28
   1,2-Propanediol -> H2O + Propanal  (cytosol)
   Genes: TLIE_RS00995 or TLIE_RS01005 or TLIE_RS01000

2. (2S,3R)-3-hydroxybutane-1,2,3-tricarboxylate pyruvate-lyase (succinate-forming) (rxn00289_c0), EC 4.1.3.30
   Methylisocitrate <-> Pyruvate + Succinate  (cytosol)
   Genes: TLIE_RS09445

3. propanoyl-CoA:formate C-propanoyltransferase (rxn04794_c0), EC 2.3.1.-, 2.3.1.54
   CoA + 2-Oxobutyrate <-> Formate + Propionyl-CoA  (cytosol)
   Genes: TLIE_RS08155

4. ATP:propanoate phosphotransferase (rxn00985_c0), EC 2.7.2.1, 2.7.2.15
   ATP + Propionate <-> ADP + Propionyl phosphate  (cytosol)
   Genes: TLIE_RS05740